One subsystem of filtered-Reactions.tbl (DriesClose/Validation-PaRMMoSaHN), a genome-scale metabolic model of an organism or community that the file does not name: 5 reactions and 3 genes.

1. ATP:nicotinamide-nucleotide adenylyltransferase, EC 2.7.7.18
   ATP + Nicotinamide ribonucleotide ⇌ NAD + PPi  (cytosol)
   KEGG R00137; MetaNetX MNXR95841

2. Nicotinate-nucleotide:pyrophosphate phosphoribosyltransferase (carboxylating), EC 2.4.2.19
   H+ + PRPP + Quinolinate → CO2 + PPi + Nicotinate ribonucleotide  (cytosol)
   Genes: BPNJPA_15105 or BPNJPA_15110
   KEGG R03348; MetaNetX MNXR101980

3. ATP:nicotinamide-nucleotide adenylyltransferase, EC 2.7.7.18
   ATP + Nicotinate ribonucleotide ⇌ PPi + Deamido-NAD  (cytosol)
   KEGG R03005; MetaNetX MNXR101978

4. deamido-NAD+:ammonia ligase (AMP-forming), EC 6.3.5.1
   NH3 + ATP + Deamido-NAD → 2 H+ + NAD + AMP + PPi  (cytosol)
   Genes: BPNJPA_10820
   KEGG R00189; MetaNetX MNXR101897

5. Deamido-NAD+:L-glutamine amido-ligase (AMP-forming), EC 6.3.5.1
   H2O + ATP + L-Glutamine + Deamido-NAD → 2 H+ + NAD + L-Glutamate + AMP + PPi  (cytosol)
   Genes: BPNJPA_10820
   KEGG R00257; MetaNetX MNXR97678

Subsystem: NAD biosynthesis from 2-amino-3-carboxymuconate semialdehyde